One subsystem of KBase model GCF_000525655.1, a genome-scale metabolic model of Corynebacterium falsenii DSM 44353: 3 reactions and 3 genes.
The model file names no subsystems; reactions are grouped by the subsystem or pathway that their identifiers have in BiGG, VMH, KEGG or MetaCyc, so a group may be only a fragment of its pathway.

- ATP + L-Alanine + UDP-MurNAc -> ADP + Phosphate + H+ + UDP-N-acetylmuramoyl-L-alanine in the cytosol. UDP-N-acetylmuramate:L-alanine ligase (ADP-forming) (EC 6.3.2.8), encoded by BI88_RS04285.
- ATP + D-Glutamate + UDP-N-acetylmuramoyl-L-alanine -> ADP + Phosphate + H+ + UDP-N-acetylmuramoyl-L-alanyl-D-glutamate in the cytosol. UDP-N-acetylmuramoyl-L-alanine:D-glutamate ligase(ADP-forming) (EC 6.3.2.9), encoded by BI88_RS04270.
- L-Glutamate <-> D-Glutamate in the cytosol. glutamate racemase (EC 5.1.1.3), encoded by BI88_RS02940.

Genes: BI88_RS04285, BI88_RS04270, BI88_RS02940

Subsystem: D-Glutamine and D-glutamate metabolism